Inositol phosphate metabolism in Enterococcus faecium VAN 222
Subsystem of AGORA2 Enterococcus faecium VAN 222, a genome-scale metabolic model of Enterococcus faecium VAN 222, version 2.01. It holds 3 reactions and 1 gene.

- H2O + 1D-myo-inositol 1-phosphate(2-) -> myo-inositol + phosphate in the cytosol. Myo-Inositol 1-Phosphatase (EC 3.1.3.25), encoded by SKS_RS11455.
- H2O + 1D-myo-inositol 3-phosphate(2-) -> myo-inositol + phosphate in the cytosol. Myo-Inositol 3-Phosphatase (EC 3.1.3.25), encoded by SKS_RS11455.
- H2O + 1D-myo-inositol 4-phosphate(2-) -> myo-inositol + phosphate in the cytosol. Myo-Inositol 4-Phosphatase (EC 3.1.3.25), encoded by SKS_RS11455.